Pathway: Fructose and mannose metabolism - Clostridium beijerinckii NCIMB 14988
KEGG pathway cbei00051
Organism: Clostridium beijerinckii NCIMB 14988 (Prokaryotes > Bacteria > Clostridia > Clostridium)
Derived from the reference map by orthology, which does not show that the pathway is active here.
Class: Metabolism > Carbohydrate metabolism

[GDP-Man biosynthesis, Fru-6P => GDP-Man (module M01000, partly present)]
1. D-Fructose 6-phosphate <=> D-Mannose 6-phosphate. D-Mannose 6-phosphate <=> D-Fructose 6-phosphate (R00772, EC 5.3.1.8). Catalysed by mannose-6-phosphate isomerase: LF65_01048.
2. D-Mannose 6-phosphate <=> D-Mannose 1-phosphate. Reaction R01818. No gene is listed for this step.
3. D-Mannose 1-phosphate => GDP-mannose. GTP + D-Mannose 1-phosphate <=> Diphosphate + GDP-mannose (R00885, EC 2.7.7.13). Catalysed by mannose-1-phosphate guanylyltransferase: LF65_00352.

[Further reactions]
D-Fructose => D-Fructose 6-phosphate. ATP + D-Fructose <=> ADP + D-Fructose 6-phosphate (R00760, EC 2.7.1.4). Catalysed by fructokinase: LF65_04365, LF65_04374, LF65_05434, LF65_05627.
D-Fructose 6-phosphate => D-Fructose 1,6-bisphosphate. ATP + D-Fructose 6-phosphate <=> ADP + D-Fructose 1,6-bisphosphate (R00756, EC 2.7.1.11). Catalysed by 6-phosphofructokinase 1: LF65_05456; ATP-dependent phosphofructokinase / diphosphate-dependent phosphofructokinase: LF65_00655, LF65_01050.
D-Fructose 1,6-bisphosphate => D-Fructose 6-phosphate. D-Fructose 1,6-bisphosphate + H2O <=> D-Fructose 6-phosphate + Orthophosphate (R00762, EC 3.1.3.11). Catalysed by fructose-1,6-bisphosphatase III: LF65_03063, LF65_05069.
D-Fructose 6-phosphate <=> D-Fructose 1,6-bisphosphate. Diphosphate + D-Fructose 6-phosphate <=> Orthophosphate + D-Fructose 1,6-bisphosphate (R00764, EC 2.7.1.90). Catalysed by ATP-dependent phosphofructokinase / diphosphate-dependent phosphofructokinase: LF65_00655, LF65_01050.
D-Fructose 1,6-bisphosphate <=> D-Glyceraldehyde 3-phosphate. D-Fructose 1,6-bisphosphate <=> Glycerone phosphate + D-Glyceraldehyde 3-phosphate (R01068, EC 4.1.2.13). Catalysed by fructose-bisphosphate aldolase, class I: LF65_03419; fructose-bisphosphate aldolase, class II: LF65_01611, LF65_01619, LF65_02063, LF65_02778, LF65_02779, LF65_05079.
D-Glyceraldehyde 3-phosphate <=> Glycerone phosphate (R01015, EC 5.3.1.1). Catalysed by triosephosphate isomerase (TIM): LF65_00670.
D-Fructose 1-phosphate <=> Glycerone phosphate + D-Glyceraldehyde (R02568, EC 4.1.2.13). Catalysed by fructose-bisphosphate aldolase, class I: LF65_03419; fructose-bisphosphate aldolase, class II: LF65_01611, LF65_01619, LF65_02063, LF65_02778, LF65_02779, LF65_05079.
D-Fructose 1-phosphate => D-Fructose 1,6-bisphosphate. ATP + D-Fructose 1-phosphate <=> ADP + D-Fructose 1,6-bisphosphate (R13203, EC 2.7.1.56). Catalysed by 1-phosphofructokinase: LF65_02003.
D-Fructose => D-Fructose 1-phosphate. Protein N(pi)-phospho-L-histidine + D-Fructose <=> Protein histidine + D-Fructose 1-phosphate (R03232, EC 2.7.1.202). Catalysed by fructose PTS system EIIB component: LF65_02776; fructose PTS system EIIBC or EIIC component: LF65_02004, LF65_02777.
D-Mannose => D-Mannose 6-phosphate. Protein N(pi)-phospho-L-histidine + D-Mannose <=> Protein histidine + D-Mannose 6-phosphate (R02630, EC 2.7.1.191). Catalysed by mannose PTS system EIIA component: LF65_01015, LF65_02488, LF65_02550, LF65_03829, LF65_04363, LF65_05131, LF65_05539; mannose PTS system EIIAB component: LF65_00772, LF65_02000, LF65_04362, LF65_05538; mannose PTS system EIID component: LF65_00774.
Fructan => D-Fructose. Fructan(n+1) + H2O <=> D-Fructose + Fructan(n) (R00879, EC 3.2.1.80). Catalysed by fructan beta-fructosidase: LF65_04359.
L-Rhamnose <=> L-Rhamnulose (R02437, EC 5.3.1.14). Catalysed by L-rhamnose isomerase: LF65_00512.
L-Rhamnulose => L-Rhamnulose 1-phosphate. ATP + L-Rhamnulose <=> ADP + L-Rhamnulose 1-phosphate (R03014, EC 2.7.1.5). Catalysed by rhamnulokinase: LF65_00511.
L-Rhamnulose 1-phosphate => (S)-Lactaldehyde + Glycerone phosphate. L-Rhamnulose 1-phosphate <=> Glycerone phosphate + (S)-Lactaldehyde (R02263, EC 4.1.2.19). Catalysed by rhamnulose-1-phosphate aldolase: LF65_00521.
D-Sorbitol <=> D-Fructose. D-Sorbitol + NAD+ <=> D-Fructose + NADH + H+ (R00875, EC 1.1.1.14). Catalysed by L-iditol 2-dehydrogenase: LF65_00262, LF65_00606, LF65_01617, LF65_03607, LF65_04157, LF65_05288.
alpha-D-Glucose <=> D-Fructose (R00878, EC 5.3.1.5). Catalysed by xylose isomerase: LF65_01609, LF65_03150.
D-Sorbitol => Sorbitol 6-phosphate. Protein N(pi)-phospho-L-histidine + D-Sorbitol <=> Protein histidine + Sorbitol 6-phosphate (R05820, EC 2.7.1.198). Catalysed by glucitol/sorbitol PTS system EIIA component: LF65_00374; glucitol/sorbitol PTS system EIIB component: LF65_00372; glucitol/sorbitol PTS system EIIC component: srlA (LF65_00371).
Sorbitol 6-phosphate <=> D-Fructose 6-phosphate. Sorbitol 6-phosphate + NAD+ <=> D-Fructose 6-phosphate + NADH + H+ (R07133, EC 1.1.1.140). Catalysed by sorbitol-6-phosphate 2-dehydrogenase: LF65_00375.
D-Allose 6-phosphate <=> D-Allulose 6-phosphate (R09030, EC 5.3.1.6). Catalysed by ribose 5-phosphate isomerase B: LF65_00266, LF65_00465, LF65_00610.
L-Sorbose => Sorbose 1-phosphate. Protein N(pi)-phospho-L-histidine + L-Sorbose <=> Protein histidine + Sorbose 1-phosphate (R04076, EC 2.7.1.206). Catalysed by sorbose PTS system EIIB component: LF65_05130.
alpha-L-Fucopyranose <=> beta-L-Fucopyranose (R10764, EC 5.1.3.29). Catalysed by L-fucose mutarotase: LF65_04159.
D-Mannitol 1-phosphate <=> D-Fructose 6-phosphate. D-Mannitol 1-phosphate + NAD+ <=> D-Fructose 6-phosphate + NADH + H+ (R00758, EC 1.1.1.17). Catalysed by mannitol-1-phosphate 5-dehydrogenase: LF65_00285.
Mannitol => D-Mannitol 1-phosphate. Protein N(pi)-phospho-L-histidine + Mannitol <=> Protein histidine + D-Mannitol 1-phosphate (R02704, EC 2.7.1.197). Catalysed by mannitol PTS system EIIA component: LF65_00284; mannitol PTS system EIICBA or EIICB component: LF65_00282.
